Path2Models BMID000000140388: Nitrogen metabolism
Organism: Bacillus amyloliquefaciens XH7
17 reactions and 22 genes.
The model assigns no subsystems; reactions are grouped by the KEGG pathway of their KEGG reaction, so a group may be only a fragment of its pathway. Arrows are two-way because the pipeline did not curate directions.

1. L-Glutamate:ammonia ligase (ADP-forming), EC 6.3.1.2
   H(+) + L-glutamine zwitterion + ADP + phosphate <=> NH4(+) + ATP + L-glutamate  (intracellular)
   Genes: BAXH7_01711 or BAXH7_00236 or BAXH7_01985

2. L-Glutamate:NADP+ oxidoreductase (transaminating), EC 1.4.1.13
   H(+) + 2-oxoglutarate + L-glutamine zwitterion + NADPH <=> NADP(+) + 2 L-glutamate  (intracellular)
   Genes: BAXH7_01572 or BAXH7_01573 or BAXH7_00931 or BAXH7_01147 or BAXH7_01210 or BAXH7_03917 or BAXH7_01062 or BAXH7_03066

3. L-glutamate:NAD+ oxidoreductase (transaminating), EC 1.4.1.14
   H(+) + NADH(2-) + 2-oxoglutarate + L-glutamine zwitterion <=> NAD(+) + 2 L-glutamate  (intracellular)
   Genes: BAXH7_01572 or BAXH7_01573 or BAXH7_00931 or BAXH7_01147 or BAXH7_01210 or BAXH7_03917 or BAXH7_01062 or BAXH7_03066

4. L-glutamate:NAD+ oxidoreductase (deaminating), EC 1.4.1.2, 1.4.1.3, 1.4.1.4
   H2O + NAD(+) + L-glutamate <=> H(+) + NADH(2-) + NH4(+) + 2-oxoglutarate  (intracellular)
   Genes: BAXH7_01147 or BAXH7_03917 or BAXH7_00931 or BAXH7_01210 or BAXH7_01572 or BAXH7_01573

5. L-Glutamate:NADP+ oxidoreductase (deaminating), EC 1.4.1.13, 1.4.1.2, 1.4.1.3, 1.4.1.4
   H2O + NADP(+) + L-glutamate <=> H(+) + NH4(+) + 2-oxoglutarate + NADPH  (intracellular)
   Genes: BAXH7_00931 or BAXH7_01147 or BAXH7_01210 or BAXH7_01572 or BAXH7_01573 or BAXH7_03917

6. NIRBD-RXN.c, EC 1.6.6.-, 1.7.1.4
   5 H(+) + 3 NADH(2-) + nitrite <=> NH4(+) + 2 H2O + 3 NAD(+)  (intracellular)
   Genes: BAXH7_00310 or BAXH7_00311

7. nitrite:NAD+ oxidoreductase, EC 1.17.3.2, 1.7.1.1, 1.7.1.2
   H(+) + NADH(2-) + nitrate <=> nitrite + H2O + NAD(+)  (intracellular)
   Genes: BAXH7_03861 or BAXH7_03862 or BAXH7_03863 or BAXH7_03864

8. nitrite:acceptor oxidoreductase, EC 1.7.99.4
   nitrite + H2O + an oxidized electron acceptor <=> nitrate + AH2  (intracellular)
   Genes: BAXH7_03861 or BAXH7_03862 or BAXH7_03863 or BAXH7_03864

9. nitrite:ferredoxin oxidoreductase, EC 1.7.7.2
   nitrite + 2 oxidized ferredoxin + H2O <=> 2 reduced ferredoxin + nitrate  (intracellular)
   Genes: BAXH7_03861 or BAXH7_03862 or BAXH7_03863 or BAXH7_03864

10. reduced ferredoxin:dinitrogen oxidoreductase (ATP-hydrolysing), EC 1.18.6.1
   8 H(+) + 8 reduced ferredoxin + 16 H2O + 16 ATP + dinitrogen <=> 2 NH4(+) + 8 oxidized ferredoxin + 16 ADP + 16 phosphate + H2  (intracellular)
   Genes: BAXH7_02053 or BAXH7_02055

11. Ammonia:ferredoxin oxidoreductase, EC 1.7.7.1
   7 H(+) + nitrite + 6 reduced ferredoxin <=> NH4(+) + 6 oxidized ferredoxin + 2 H2O  (intracellular)
   Genes: BAXH7_00310 or BAXH7_00311

12. Nitrite reductase (NAD(P)H), EC 1.7.1.4
   5 H(+) + nitrite + 3 NADPH <=> NH4(+) + 2 H2O + 3 NADP(+)  (intracellular)
   Genes: BAXH7_00310 or BAXH7_00311

13. nitrite:NADP+ oxidoreductase, EC 1.7.1.1, 1.7.1.2, 1.7.1.3
   H(+) + nitrate + NADPH <=> nitrite + H2O + NADP(+)  (intracellular)
   Genes: BAXH7_03861 or BAXH7_03862 or BAXH7_03863 or BAXH7_03864

14. ethylnitronate:oxygen 2-oxidoreductase (nitrite-forming), EC 1.13.12.16
   H(+) + nitrite + H2O + flavin mononucleotide + acetaldehyde <=> FMNH2 + nitroethane + dioxygen  (intracellular)
   Genes: BAXH7_03173

15. ammonia:ferricytochrome-c oxidoreductase, EC 1.7.2.2
   6 H(+) + nitrite + 6 ferrocytochrome c <=> NH4(+) + 2 H2O + 6 ferricytochrome c  (intracellular)
   Genes: BAXH7_00310 or BAXH7_00311

16. Reduced flavodoxin:dinitrogen oxidoreductase (ATP-hydrolysing), EC 1.19.6.1
   H2O + ATP + 6 a reduced flavodoxin + dinitrogen <=> 2 NH4(+) + 6 an oxidized flavodoxin + ADP + phosphate  (intracellular)
   Genes: BAXH7_02053 or BAXH7_02055

17. carbonate hydro-lyase (carbon-dioxide-forming), EC 1.6.5.4, 4.2.1.1
   H(+) + bicarbonate <=> CO(2) + H2O  (intracellular)
   Genes: BAXH7_03081 or BAXH7_03595